A KEGG organism pathway
Organism: Brevibacterium sp. BDJS002 (Prokaryotes > Bacteria > Actinomycetota > Brevibacterium)
Derived from the reference map by orthology, which does not show that the pathway is active here.
Only part of this genome's gene assignments is listed here.

Reactions
  Adipyl-CoA => 5-Carboxy-2-pentenoyl-CoA. Adipyl-CoA + FAD <=> 5-Carboxy-2-pentenoyl-CoA + FADH2 (R06943, EC 1.3.99.-). Catalysed by acyl-CoA dehydrogenase: PGC08_02305.

Name of this pathway: Caprolactam degradation - Brevibacterium sp. BDJS002
KEGG pathway breb00930
Class: Metabolism > Xenobiotics biodegradation and metabolism
